One subsystem of soybeangeorge (diCenzo-Lab/011_2023_Soybean_FBA), a genome-scale metabolic model of an organism or community that the file does not name: 8 reactions and 29 genes.
The model file names no subsystems; reactions are grouped by the subsystem or pathway that their identifiers have in BiGG, VMH, KEGG or MetaCyc, so a group may be only a fragment of its pathway.

reaction | equation | compartment | EC | gene rule | PMID
HYDROHEX-RXN | (13S)-HPODE => hexanal + (9Z)-12-oxo-dodec-9-enoate | cytosol | - | GN7V-45573 | -
rxn07662 | (9Z)-12-oxo-dodec-9-enoate => traumatin | cytosol | - | - | -
rxn07659 | oxygen + Alpha-linolenate => 13(S)-HPOTE | cytosol | - | GN7V-65437 or GN7V-41940 or GN7V-44982 or GN7V-45357 or GN7V-45937 or GN7V-46394 or GN7V-47435 or GN7V-47719 or GN7V-50685 or GN7V-51403 or GN7V-53055 or GN7V-53972 or GN7V-54817 or GN7V-55765 or GN7V-55903 or GN7V-57172 or GN7V-57747 or GN7V-57884 or GN7V-58122 or GN7V-59017 or GN7V-59992 or GN7V-63061 | -
rxn07660 | 13(S)-HPOTE => (9Z)-12-oxo-dodec-9-enoate + cis-3-hexenal | cytosol | - | GN7V-45573 | -
RXN-1346 | cis-3-hexenal <=> trans-2-hexenal | cytosol | - | - | -
RXN-12299 | H+ + NADPH + trans-2-hexenal => NADP+ + trans-2-hexenol | cytosol | - | GN7V-58439 or GN7V-51172 or GN7V-49926 or GN7V-60849 or GN7V-51012 or GN7V-59458 | -
RXN-1347 | H+ + NADH + cis-3-hexenal => NAD c + (3Z)-hex-3-en-ol | cytosol | - | - | -
(Z)-3-hexen-1-ol acetyltransferase | acetyl-CoA + (3Z)-hex-3-en-ol => CoA + (3Z)-hex-3-en-1-yl acetate | cytosol | - | - | -

Genes: GN7V-45573, GN7V-58439, GN7V-51172, GN7V-49926, GN7V-60849, GN7V-51012, GN7V-59458, GN7V-65437, GN7V-41940, GN7V-44982, GN7V-45357, GN7V-45937, GN7V-46394, GN7V-47435, GN7V-47719, GN7V-50685, GN7V-51403, GN7V-53055, GN7V-53972, GN7V-54817, GN7V-55765, GN7V-55903, GN7V-57172, GN7V-57747, GN7V-57884, GN7V-58122, GN7V-59017, GN7V-59992, GN7V-63061

Subsystem: traumatin and (Z)-3-hexen-1-yl acetate biosynthesis